Nucleotide interconversion in Lactobacillus crispatus 125-2-CHN
Subsystem of AGORA 1.03 Lactobacillus crispatus 125-2-CHN, a genome-scale metabolic model of Lactobacillus crispatus 125-2-CHN. It holds 63 reactions and 31 genes.

reaction | equation | compartment | EC | gene rule | PMID
2,3-Cyclic UMP 3-nucleotidohydrolase | 2,3-cyclic UMP(1-) + Water -> 3-UMP(2-) + proton | cytosol | - | 575595.3.peg.185 | -
2,3-Cyclic CMP 3-nucleotidohydrolase | 2,3-Cyclic CMP + Water -> 3-cmp + proton | cytosol | - | 575595.3.peg.185 | -
2,3-Cyclic AMP 3-nucleotidohydrolase | 2,3-Cyclic AMP + Water -> 3-AMP(2-) + proton | cytosol | - | 575595.3.peg.185 | -
2,3-Cyclic GMP 3-nucleotidohydrolase | 2,3-Cyclic GMP + Water -> 3-GMP + proton | cytosol | - | 575595.3.peg.185 | -
adenine deaminase | Adenine + Water + proton -> Hypoxanthine + Ammonium | cytosol | 3.5.4.2 | 575595.3.peg.821 | -
Adenylate Kinase | AMP + ATP <-> 2 ADP | cytosol | 2.7.4.3 | 575595.3.peg.1678 | -
Adentylate Kinase (GTP) | AMP + GTP <-> ADP + GDP | cytosol | 2.7.4.10, 2.7.4.4 | 575595.3.peg.1678 | -
Adenylate Cyclase | ATP -> 3,5-cyclic AMP(1-) + Diphosphate | cytosol | 4.6.1.1 | 575595.3.peg.18 | -
ADPribose Diphosphatase | ADPribose + Water -> AMP + 2 proton + alpha-D-Ribose 5-phosphate | cytosol | 3.6.1.13 | 575595.3.peg.959 | -
3, 5-Bisphosphate Nucleotidase | Water + adenosine 3,5-bismonophosphate(4-) -> AMP + hydrogenphosphate | cytosol | 3.1.3.7, 3.1.3.97 | - | -
ATPcytidine 5-Phosphotransferase | ATP + Cytidine -> ADP + CMP + proton | cytosol | 2.7.1.213, 2.7.1.48 | 575595.3.peg.1982 | -
cytidine kinase (GTP) | Cytidine + GTP -> CMP + GDP + proton | cytosol | 2.7.1.213, 2.7.1.48 | 575595.3.peg.1982 | -
Cytidylate Kinase (CMP) | ATP + CMP <-> ADP + CDP | cytosol | 2.7.4.14, 2.7.4.25 | 575595.3.peg.198 | -
adenylate kinase (CTP) | AMP + CTP <-> ADP + CDP | cytosol | - | 575595.3.peg.1678 | -
Nucleoside-Diphosphate Kinase (ATP:CDP) | ATP + CDP <-> ADP + CTP | cytosol | 2.7.4.6 | - | -
ribonucleoside-triphosphate reductase (CTP) | CTP + Reduced thioredoxin -> dCTP + Water + Oxidized thioredoxin | cytosol | 1.17.4.2 | 575595.3.peg.1877 | -
adenylate kinase (dCTP) | AMP + dCTP <-> ADP + dCDP | cytosol | - | 575595.3.peg.1678 | -
Cytidylate Kinase (dCMP) | ATP + dCMP <-> ADP + dCDP | cytosol | 2.7.4.13, 2.7.4.14, 2.7.4.25 | 575595.3.peg.198 | -
Nucleoside-Diphosphate Kinase (ATP:dCDP) | ATP + dCDP <-> ADP + dCTP | cytosol | 2.7.4.6 | - | -
Ribonucleoside-Diphosphate Reductase (CDP) | CDP + Reduced thioredoxin -> dCDP + Water + Oxidized thioredoxin | cytosol | 1.17.4.1 | 575595.3.peg.1288 and 575595.3.peg.1289 and 575595.3.peg.2064 and 575595.3.peg.2065 | -
Deoxyadenosine Deaminase | 2-deoxyadenosine + Water + proton -> Deoxyinosine + Ammonium | cytosol | 3.5.4.4 | 575595.3.peg.811 | -
Deoxyadenosine Kinase | ATP + 2-deoxyadenosine -> ADP + dAMP(2-) + proton | cytosol | 2.7.1.145, 2.7.1.74, 2.7.1.76 | (575595.3.peg.1508 and 575595.3.peg.1509) or (575595.3.peg.1508 and 575595.3.peg.1509) | -
ATP:AMP Phosphotransferase Ec:2.7.4.11 | ATP + dAMP(2-) <-> ADP + dADP | cytosol | - | 575595.3.peg.1678 | -
adenylate kinase (dATP) | AMP + dATP <-> ADP + dADP | cytosol | - | 575595.3.peg.1678 | -
guanylate kinase (GMPdATP) | dATP + GMP <-> dADP + GDP | cytosol | 2.7.4.8 | 575595.3.peg.1294 or 575595.3.peg.553 | -
Nucleoside-Diphosphate Kinase (ATP:dADP) | ATP + dADP <-> ADP + dATP | cytosol | 2.7.4.6 | - | -
Deoxyuridine Kinase (ATP:Deoxyuridine) | ATP + Deoxyuridine -> ADP + dUMP + proton | cytosol | 2.7.1.145, 2.7.1.21 | 575595.3.peg.897 | -
Thymidylate Synthase | dUMP + 5,10-Methylenetetrahydrofolate -> 7,8-Dihydrofolate + dTMP | cytosol | 2.1.1.45 | 575595.3.peg.131 | -
DTMP Kinase | ATP + dTMP -> ADP + dTDP | cytosol | 2.7.4.12, 2.7.4.13, 2.7.4.9 | 575595.3.peg.1763 | -
adenylate kinase (dTTP) | AMP + dTTP <-> ADP + dTDP | cytosol | - | 575595.3.peg.1678 | -
Nucleoside-Diphosphate Kinase (ATP:dTDP) | ATP + dTDP <-> ADP + dTTP | cytosol | 2.7.4.6 | - | -
ATP:dUMP Phosphotransferase | ATP + dUMP <-> ADP + dUDP | cytosol | - | 575595.3.peg.501 | -
adenylate kinase (dUTP) | AMP + dUTP <-> ADP + dUDP | cytosol | - | 575595.3.peg.1678 | -
Nucleoside-Diphosphate Kinase (ATP:dUDP) | ATP + dUDP <-> ADP + dUTP | cytosol | 2.7.4.6 | - | -
Guanosine ribohydrolase | Guanosine + Water -> Guanine + D-ribose | cytosol | 3.2.2.1, 3.2.2.8 | 575595.3.peg.1054 or 575595.3.peg.1970 or 575595.3.peg.815 | -
Inosine hydrolase | Water + Inosine -> Hypoxanthine + D-ribose | cytosol | 3.2.2.1, 3.2.2.2, 3.2.2.8 | 575595.3.peg.1054 or 575595.3.peg.1970 or 575595.3.peg.815 | -
Nucleoside-Diphosphate Kinase (ATP:GDP) | ATP + GDP <-> ADP + GTP | cytosol | 2.7.4.6 | - | -
Nucleoside-Diphosphate Kinase (ATP:UDP) | ATP + UDP <-> ADP + UTP | cytosol | 2.7.4.6 | - | -
CTP Synthase (NH3) | ATP + Ammonium + UTP -> ADP + CTP + 2 proton + hydrogenphosphate | cytosol | 6.3.4.2 | 575595.3.peg.1593 | -
UTPcytidine 5-phosphotransferase | Cytidine + UTP -> CMP + proton + UDP | cytosol | - | 575595.3.peg.1982 | -
ribonucleoside-triphosphate reductase (UTP) | Reduced thioredoxin + UTP -> dUTP + Water + Oxidized thioredoxin | cytosol | 1.17.4.2 | 575595.3.peg.1877 | -
Uridine triphosphate:AMP phosphotransferase | AMP + UTP <-> ADP + UDP | cytosol | - | 575595.3.peg.1678 | -
Ribonucleoside-Diphosphate Reductase (ADP) | ADP + Reduced thioredoxin -> dADP + Water + Oxidized thioredoxin | cytosol | 1.17.4.1 | 575595.3.peg.1288 and 575595.3.peg.1289 and 575595.3.peg.2064 and 575595.3.peg.2065 | -
Ribonucleoside-Diphosphate Reductase (GDP) | GDP + Reduced thioredoxin -> dGDP + Water + Oxidized thioredoxin | cytosol | 1.17.4.1 | 575595.3.peg.1288 and 575595.3.peg.1289 and 575595.3.peg.2064 and 575595.3.peg.2065 | -
adenylate kinase (dGTP) | AMP + dGTP <-> ADP + dGDP | cytosol | - | 575595.3.peg.1678 | -
Deoxyguanylate Kinase (dGMP:ATP) | ATP + dGMP <-> ADP + dGDP | cytosol | 2.7.4.12, 2.7.4.13, 2.7.4.8 | 575595.3.peg.1294 or 575595.3.peg.553 | -
Nucleoside-Diphosphate Kinase (ATP:dGDP) | ATP + dGDP <-> ADP + dGTP | cytosol | 2.7.4.6 | - | -
Nucleoside triphosphate tripolyhydrolase | dGTP + Water -> Deoxyguanosine + triphosphate(5-) | cytosol | 3.1.5.1 | 575595.3.peg.1590 | -
ATP:Deoxyguanosine 5-Phosphotransferase | ATP + Deoxyguanosine -> ADP + dGMP + proton | cytosol | - | (575595.3.peg.1508 and 575595.3.peg.1509) or (575595.3.peg.1508 and 575595.3.peg.1509) | -
adenylate kinase (Inorganic triphosphate) | AMP + triphosphate(5-) <-> ADP + Diphosphate | cytosol | 2.7.4.3 | 575595.3.peg.1678 | -
Ribonucleoside-Diphosphate Reductase (UDP) | Reduced thioredoxin + UDP -> dUDP + Water + Oxidized thioredoxin | cytosol | 1.17.4.1 | 575595.3.peg.1288 and 575595.3.peg.1289 and 575595.3.peg.2064 and 575595.3.peg.2065 | -
ribonucleoside-triphosphate reductase (ATP) | ATP + Reduced thioredoxin -> dATP + Water + Oxidized thioredoxin | cytosol | 1.17.4.2 | 575595.3.peg.1877 | -
ribonucleoside-triphosphate reductase (GTP) | GTP + Reduced thioredoxin -> dGTP + Water + Oxidized thioredoxin | cytosol | 1.17.4.2 | 575595.3.peg.1877 | -
Thymidine Kinase (ATP:Thymidine) | ATP + Thymidine -> ADP + dTMP + proton | cytosol | 2.7.1.145, 2.7.1.21 | 575595.3.peg.897 | -
UMP Kinase | ATP + UMP <-> ADP + UDP | cytosol | 2.7.4.14, 2.7.4.22, 2.7.4.4 | 575595.3.peg.501 | -
Xanthosine hydrolase | Water + xanthosine -> D-ribose + Xanthine | cytosol | 3.2.2.1 | 575595.3.peg.1054 or 575595.3.peg.1970 or 575595.3.peg.815 | -
Adenylosuccinate Synthase | L-aspartate(1-) + GTP + IMP -> N6-(1,2-Dicarboxyethyl)-AMP + GDP + 2 proton + hydrogenphosphate | cytosol | 6.3.4.4 | 575595.3.peg.1126 | -
ITPcytidine 5-phosphotransferase | Cytidine + ITP(3-) -> CMP + proton + IDP(3-) | cytosol | - | 575595.3.peg.198 | -
Nucleoside-Diphosphate Kinase (ATP:IDP) | ATP + IDP(3-) <-> ADP + ITP(3-) | cytosol | 2.7.4.6 | - | -
Guanylate Kinase (GMP:ATP) | ATP + GMP <-> ADP + GDP | cytosol | 2.7.4.8 | 575595.3.peg.1294 or 575595.3.peg.553 | -
GMP Reductase | GMP + 2 proton + Nicotinamide adenine dinucleotide phosphate - reduced -> IMP + Nicotinamide adenine dinucleotide phosphate + Ammonium | cytosol | 1.7.1.7 | 575595.3.peg.1125 | -
IMP Dehydrogenase | Water + IMP + Nicotinamide adenine dinucleotide -> proton + Nicotinamide adenine dinucleotide - reduced + Xanthosine 5-phosphate | cytosol | 1.1.1.205 | 575595.3.peg.1559 | -
GMP Synthase | ATP + L-glutamine + Water + Xanthosine 5-phosphate -> AMP + L-glutamate(1-) + GMP + 2 proton + Diphosphate | cytosol | 6.3.5.2 | 575595.3.peg.1602 or 575595.3.peg.1989 | -

Genes: 575595.3.peg.185, 575595.3.peg.821, 575595.3.peg.1678, 575595.3.peg.18, 575595.3.peg.959, 575595.3.peg.1126, 575595.3.peg.1593, 575595.3.peg.1982, 575595.3.peg.198, 575595.3.peg.811, 575595.3.peg.1508, 575595.3.peg.1509, 575595.3.peg.1294, 575595.3.peg.553, 575595.3.peg.1763, 575595.3.peg.897, 575595.3.peg.1125, 575595.3.peg.1602, 575595.3.peg.1989, 575595.3.peg.1054, 575595.3.peg.1970, 575595.3.peg.815, 575595.3.peg.1559, 575595.3.peg.1590, 575595.3.peg.1288, 575595.3.peg.1289, 575595.3.peg.2064, 575595.3.peg.2065, 575595.3.peg.1877, 575595.3.peg.131, 575595.3.peg.501